Lactobacillus parabrevis ATCC 53295 (Tjmoutinho/Lactobacillus): Streptomycin biosynthesis
Organism: Levilactobacillus parabrevis ATCC 53295
3 reactions and 4 genes.
The model file names no subsystems; reactions are grouped by the subsystem or pathway that their identifiers have in BiGG, VMH, KEGG or MetaCyc, so a group may be only a fragment of its pathway.

- H2O + Inositol 3-phosphate → Phosphate + L-Inositol in the cytosol. 1D-myo-Inositol 3-phosphate phosphohydrolase (EC 3.1.3.25), encoded by 1267003_._4_._peg_._2291.
- ATP + Streptomycin ⇌ ADP + Streptomycin 6-phosphate in the cytosol. ATP:streptomycin 6-phosphotransferase (EC 2.7.1.72), encoded by 1267003_._4_._peg_._1146 or 1267003_._4_._peg_._467.
- ATP + D-Glucose ⇌ ADP + H+ + D-glucose-6-phosphate in the cytosol. ATP:D-glucose 6-phosphotransferase (EC 2.7.1.1, 2.7.1.2), encoded by 1267003_._4_._peg_._1488.